One subsystem of EhellemATCC50504 (maureencarey/paradigm), a genome-scale metabolic model of an organism or community that the file does not name: 9 reactions and 6 genes.
The model file names no subsystems; reactions are grouped by the subsystem or pathway that their identifiers have in BiGG, VMH, KEGG or MetaCyc, so a group may be only a fragment of its pathway.

1. Glucosamine-1-phosphate N-acetyltransferase, EC 2.3.1.157, 2.3.1.4
   Acetyl-CoA + D-Glucosamine 1-phosphate => N-Acetyl-D-glucosamine 1-phosphate + CoA + H+  (cytosol)
   Genes: EHEL_110570-t26_1-p1

2. UDP-N-acetylglucosamine diphosphorylase, EC 2.7.7.23
   N-Acetyl-D-glucosamine 1-phosphate + H+ + UTP => Diphosphate + UDP-N-acetyl-D-glucosamine  (cytosol)
   Genes: EHEL_110570-t26_1-p1 or EHEL_111670-t26_1-p1

3. Mannose-1-phosphate guanylyltransferase (GDP), EC 2.7.7.22
   GDP + H+ + D-Mannose 1-phosphate => GDP-D-mannose + Phosphate  (cytosol)
   Genes: EHEL_110570-t26_1-p1

4. UTP-glucose-1-phosphate uridylyltransferase (irreversible), EC 2.7.7.64, 2.7.7.9
   D-Glucose 1-phosphate + H+ + UTP => Diphosphate + UDPglucose  (cytosol)
   Genes: EHEL_030160-t26_1-p1 or EHEL_110570-t26_1-p1

5. Alpha-D-glucose cytidylyltransferase, EC 2.7.7.33
   CTP + D-Glucose 1-phosphate + H+ => CDP-glucose + Diphosphate  (cytosol)
   Genes: EHEL_110570-t26_1-p1

6. Glucose-1-phosphate thymidylyltransferase, EC 2.7.7.24
   DTTP + D-Glucose 1-phosphate + H+ => DTDPglucose + Diphosphate  (cytosol)
   Genes: EHEL_110570-t26_1-p1

7. Phosphoglucosamine mutase, EC 5.4.2.10
   D-Glucosamine 1-phosphate => D-Glucosamine 6-phosphate  (cytosol)
   Genes: EHEL_010520-t26_1-p1 or EHEL_030240-t26_1-p1

8. Glutamine-fructose-6-phosphate transaminase, EC 2.6.1.16
   D-Fructose 6-phosphate + L-Glutamine => D-Glucosamine 6-phosphate + L-Glutamate  (cytosol)
   Genes: EHEL_071260-t26_1-p1

9. Ethanolamine ammonia-lyase, EC 4.3.1.7
   Ethanolamine => Acetaldehyde + Ammonium  (cytosol)

Genes: EHEL_110570-t26_1-p1, EHEL_030160-t26_1-p1, EHEL_010520-t26_1-p1, EHEL_030240-t26_1-p1, EHEL_111670-t26_1-p1, EHEL_071260-t26_1-p1

Subsystem: Cell Envelope Biosynthesis